8-amino-7-oxononanoate biosynthesis IV in an organism or community that the file does not name
Subsystem of Leptolyngbya_sp.O-77 (paromita98/RECONSTRUCTION-OF-GENOME-SCALE-METABOLIC-MODEL), a genome-scale metabolic model of an organism or community that the file does not name. It holds 40 reactions and 5 genes.

1. 6-Carboxyhexanoyl-CoA:L-alanine C-carboxyhexanoyltransferase (decarboxylating), EC 2.3.1.47
   H+ + L-Alanine + Pimeloyl-CoA => CO2 + CoA + 8-Amino-7-oxononanoate  (cytosol)
   Genes: NZ_AP017367_1_2702691_2703731

2. Dodecanoyl-[acyl-carrier protein]:malonyl-CoA C-acyltransferase(decarboxylating, oxoacyl- and enoyl-reducing), EC 1.3.1.9
   H+ + NADH + (2E)-Dodecenoyl-[acp] => NAD + Dodecanoyl-ACP  (cytosol)
   Genes: NZ_AP017367_1_1185287_1186063 or NZ_AP017367_1_648663_650432

3. (3R)-3-Hydroxybutanoyl-[acyl-carrier-protein] hydro-lyase, EC 4.2.1.59, 4.2.1.58, 4.2.1.60, 4.2.1.61
   (R)-3-Hydroxybutanoyl-[acyl-carrier protein] => H2O + But-2-enoyl-[acyl-carrier protein]  (cytosol)
   Genes: NZ_AP017367_1_259765_259325

4. Butyryl-[acyl-carrier protein]:malonyl-CoA C-acyltransferase(decarboxylating, oxoacyl- and enoyl-reducing), EC 1.3.1.9
   H+ + NADH + But-2-enoyl-[acyl-carrier protein] => NAD + Butyryl-ACP  (cytosol)
   Genes: NZ_AP017367_1_1185287_1186063 or NZ_AP017367_1_648663_650432

5. 3-hydroxyacyl-[acyl-carrier-protein] dehydratase (n-C4:0), EC 4.2.1.59, 4.2.1.58, 4.2.1.60, 4.2.1.61
   (R)-3-Hydroxyacyl-[acyl-carrier protein] <=> H2O + But-2-enoyl-[acyl-carrier protein]  (cytosol)
   Genes: NZ_AP017367_1_259765_259325

6. (3R)-3-Hydroxybutanoyl-[acyl-carrier-protein] hydro-lyase, EC 2.3.1.86
   D-3-Hydroxyhexanoyl-[acp] <=> H2O + (2E)-Hexenoyl-[acp]  (cytosol)
   Genes: NZ_AP017367_1_259765_259325 or NZ_AP017367_1_648663_650432

7. Hexanoyl-[acyl-carrier protein]:malonyl-CoA C-acyltransferase(decarboxylating, oxoacyl- and enoyl-reducing), EC 1.3.1.9
   H+ + NADH + (2E)-Hexenoyl-[acp] => NAD + Hexanoyl-ACP  (cytosol)
   Genes: NZ_AP017367_1_1185287_1186063 or NZ_AP017367_1_648663_650432

8. (3R)-3-Hydroxypalmitoyl-[acyl-carrier-protein] hydro-lyase, EC 2.3.1.86
   R-3-hydroxypalmitoyl-acyl-carrierprotein- <=> H2O + (2E)-Hexadecenoyl-[acp]  (cytosol)
   Genes: NZ_AP017367_1_259765_259325 or NZ_AP017367_1_648663_650432

9. Hexadecanoyl-[acyl-carrier protein]:malonyl-CoA C-acyltransferase(decarboxylating, oxoacyl- and enoyl-reducing), EC 1.3.1.9
   H+ + NADH + (2E)-Hexadecenoyl-[acp] => NAD + hexadecanoyl-acp  (cytosol)
   Genes: NZ_AP017367_1_1185287_1186063 or NZ_AP017367_1_648663_650432

10. trans hexadecenoyl-[acp] reductase, EC 1.3.1.9
   H+ + NADH + (2E)-Hexadecenoyl-[acp] => NAD + Palmitoyl-ACP  (cytosol)
   Genes: NZ_AP017367_1_1185287_1186063

11. (3R)-3-Hydroxybutanoyl-[acyl-carrier-protein] hydro-lyase, EC 2.3.1.86
   (R)-3-Hydroxyoctanoyl-[acyl-carrier protein] => H2O + (2E)-Octenoyl-[acp]  (cytosol)
   Genes: NZ_AP017367_1_259765_259325 or NZ_AP017367_1_648663_650432

12. Octanoyl-[acyl-carrier protein]:malonyl-CoA C-acyltransferase(decarboxylating, oxoacyl- and enoyl-reducing), EC 1.3.1.9
   H+ + NADH + (2E)-Octenoyl-[acp] => NAD + Octanoyl-ACP  (cytosol)
   Genes: NZ_AP017367_1_1185287_1186063 or NZ_AP017367_1_648663_650432

13. (3R)-3-Hydroxypalmitoyl-[acyl-carrier-protein] hydro-lyase, EC 2.3.1.86
   HMA <=> H2O + (2E)-Tetradecenoyl-[acp]  (cytosol)
   Genes: NZ_AP017367_1_259765_259325 or NZ_AP017367_1_648663_650432

14. Tetradecanoyl-[acyl-carrier protein]:malonyl-CoA C-acyltransferase(decarboxylating, oxoacyl- and enoyl-reducing), EC 1.3.1.9
   H+ + NADH + (2E)-Tetradecenoyl-[acp] => NAD + Myristoyl-ACP  (cytosol)
   Genes: NZ_AP017367_1_1185287_1186063 or NZ_AP017367_1_648663_650432

15. (3R)-3-Hydroxypalmitoyl-[acyl-carrier-protein]:NADP+ oxidoreductase, EC 1.1.1.100
   NADP + R-3-hydroxypalmitoyl-acyl-carrierprotein- <=> H+ + NADPH + 3-oxohexadecanoyl-acp  (cytosol)
   Genes: NZ_AP017367_1_3282122_3281394 or NZ_AP017367_1_648663_650432

16. (3R)-3-Hydroxyhexanoyl-[acyl-carrier-protein]:NADP+ oxidoreductase, EC 1.1.1.100
   NADP + D-3-Hydroxyhexanoyl-[acp] <=> H+ + NADPH + 3-Oxohexanoyl-[acp]  (cytosol)
   Genes: NZ_AP017367_1_3282122_3281394 or NZ_AP017367_1_648663_650432

17. (3R)-3-Hydroxydecanoyl-[acyl-carrier-protein]:NADP+ oxidoreductase, EC 1.1.1.100
   H+ + NADPH + 3-oxodecanoyl-acp => NADP + (R)-3-Hydroxydecanoyl-[acyl-carrier protein]  (cytosol)
   Genes: NZ_AP017367_1_3282122_3281394 or NZ_AP017367_1_648663_650432

18. (3R)-3-Hydroxybutanoyl-[acyl-carrier-protein] hydro-lyase, EC 2.3.1.86
   (R)-3-Hydroxydecanoyl-[acyl-carrier protein] <=> H2O + (2E)-Decenoyl-[acp]  (cytosol)
   Genes: NZ_AP017367_1_259765_259325 or NZ_AP017367_1_648663_650432

19. Decanoyl-[acyl-carrier protein]:malonyl-CoA C-acyltransferase(decarboxylating, oxoacyl- and enoyl-reducing), EC 1.3.1.9
   H+ + NADH + (2E)-Decenoyl-[acp] => NAD + Decanoyl-ACP  (cytosol)
   Genes: NZ_AP017367_1_1185287_1186063 or NZ_AP017367_1_648663_650432

20. (3R)-3-Hydroxybutanoyl-[acyl-carrier protein]:NADP+ oxidoreductase, EC 1.1.1.100
   NADP + (R)-3-Hydroxybutanoyl-[acyl-carrier protein] <=> H+ + NADPH + Acetoacetyl-ACP  (cytosol)
   Genes: NZ_AP017367_1_3282122_3281394 or NZ_AP017367_1_648663_650432

21. (3R)-3-Hydroxydodecanoyl-[acyl-carrier-protein]:NADP+ oxidoreductase, EC 1.1.1.100
   NADP + D-3-Hydroxydodecanoyl-[acp] <=> H+ + NADPH + 3-oxododecanoyl-acp  (cytosol)
   Genes: NZ_AP017367_1_3282122_3281394 or NZ_AP017367_1_648663_650432

22. (3R)-3-Hydroxyoctanoyl-[acyl-carrier-protein]:NADP+ oxidoreductase, EC 1.1.1.100
   NADP + (R)-3-Hydroxyoctanoyl-[acyl-carrier protein] <=> H+ + NADPH + 3-oxooctanoyl-acp  (cytosol)
   Genes: NZ_AP017367_1_3282122_3281394 or NZ_AP017367_1_648663_650432

23. (3R)-3-Hydroxytetradecanoyl-[acyl-carrier-protein]:NADP+ oxidoreductase, EC 1.1.1.100
   NADP + HMA <=> H+ + NADPH + 3-oxotetradecanoyl-acp  (cytosol)
   Genes: NZ_AP017367_1_3282122_3281394 or NZ_AP017367_1_648663_650432

24. acyl-[acyl-carrier-protein]:NAD+ oxidoreductase, EC 1.3.1.9
   H+ + NADH + trans-2,3-Dehydroacyl-[acyl-carrier protein] => NAD + Acyl-[acyl-carrier protein]  (cytosol)
   Genes: NZ_AP017367_1_1185287_1186063

25. (3R)-3-Hydroxypalmitoyl-[acyl-carrier protein] hydro-lyase, EC 4.2.1.59, 4.2.1.58, 4.2.1.60, 4.2.1.61
   R-3-hydroxypalmitoyl-acyl-carrierprotein- <=> H2O + 2-Hexadecenoyl-[acyl-carrier protein]  (cytosol)
   Genes: NZ_AP017367_1_259765_259325

26. rxn07579, EC 1.3.1.9
   H+ + NADH + (2E)-Octadecenoyl-[acp] => NAD + Stearoyl-[acyl-carrier protein]  (cytosol)
   Genes: NZ_AP017367_1_1185287_1186063

27. 3-oxoacyl-[acyl-carrier-protein] reductase (n-C12:1), EC 1.1.1.100
   H+ + NADPH + 3-oxo-cis-dodec-5-enoyl-[acyl-carrier protein] <=> NADP + (R)-3-hydroxy-cis-dodec-5-enoyl-[acyl-carrier protein]  (cytosol)
   Genes: NZ_AP017367_1_3282122_3281394

28. 3-hydroxyacyl-[acyl-carrier-protein] dehydratase (n-C12:1), EC 4.2.1.59, 4.2.1.58, 4.2.1.60, 4.2.1.61
   (R)-3-hydroxy-cis-dodec-5-enoyl-[acyl-carrier protein] => H2O + trans-3-cis-5-dodecenoyl-[acyl-carrier protein]  (cytosol)
   Genes: NZ_AP017367_1_259765_259325

29. enoyl-[acyl-carrier-protein] reductase (NADH) (n-C12:1), EC 1.3.1.9
   H+ + NADH + trans-3-cis-5-dodecenoyl-[acyl-carrier protein] <=> NAD + cis-dodec-5-enoyl-[acyl-carrier protein]  (cytosol)
   Genes: NZ_AP017367_1_1185287_1186063

30. 3-oxoacyl-[acyl-carrier-protein] reductase (n-C14:1), EC 1.1.1.100
   H+ + NADPH + 3-oxo-cis-myristol-7-eoyl-[acyl-carrier protein] <=> NADP + (R)-3-hydroxy-cis-myristol-7-eoyl-[acyl-carrier protein]  (cytosol)
   Genes: NZ_AP017367_1_3282122_3281394

31. 3-hydroxyacyl-[acyl-carrier-protein] dehydratase (n-C14:1), EC 4.2.1.59, 4.2.1.58, 4.2.1.60, 4.2.1.61
   (R)-3-hydroxy-cis-myristol-7-eoyl-[acyl-carrier protein] => H2O + trans-3-cis-7-myristoleoyl-[acyl-carrier protein]  (cytosol)
   Genes: NZ_AP017367_1_259765_259325

32. enoyl-[acyl-carrier-protein] reductase (NADH) (n-C14:1), EC 1.3.1.9
   H+ + NADH + trans-3-cis-7-myristoleoyl-[acyl-carrier protein] <=> NAD + Tetradecenoyl-ACP  (cytosol)
   Genes: NZ_AP017367_1_1185287_1186063

33. 3-oxoacyl-[acyl-carrier-protein] reductase (n-C16:1), EC 1.1.1.100
   H+ + NADPH + 3-oxo-cis-palm-9-eoyl-[acyl-carrier protein] <=> NADP + (R)-3-hydroxy-cis-palm-9-eoyl-[acyl-carrier protein]  (cytosol)
   Genes: NZ_AP017367_1_3282122_3281394

34. 3-hydroxyacyl-[acyl-carrier-protein] dehydratase (n-C16:1), EC 4.2.1.59, 4.2.1.58, 4.2.1.60, 4.2.1.61
   (R)-3-hydroxy-cis-palm-9-eoyl-[acyl-carrier protein] => H2O + trans-3-cis-9-palmitoleoyl-[acyl-carrier protein]  (cytosol)
   Genes: NZ_AP017367_1_259765_259325

35. enoyl-[acyl-carrier-protein] reductase (NADH) (n-C16:1), EC 1.3.1.9
   H+ + NADH + trans-3-cis-9-palmitoleoyl-[acyl-carrier protein] <=> NAD + Hexadecenoyl-ACP  (cytosol)
   Genes: NZ_AP017367_1_1185287_1186063

36. 3-oxoacyl-[acyl-carrier-protein] reductase (n-C18:0), EC 1.1.1.100
   H+ + NADPH + 3-Oxooctadecanoyl-[acyl-carrier protein] <=> NADP + R-3-Hydroxyoctadecanoyl-acyl-carrierprotein-  (cytosol)
   Genes: NZ_AP017367_1_3282122_3281394

37. 3-hydroxyacyl-[acyl-carrier-protein] dehydratase (n-C18:0), EC 4.2.1.59, 4.2.1.58, 4.2.1.60, 4.2.1.61
   R-3-Hydroxyoctadecanoyl-acyl-carrierprotein- => H2O + trans-octadec-2-enoyl-[acyl-carrier protein]  (cytosol)
   Genes: NZ_AP017367_1_259765_259325

38. 3-oxoacyl-[acyl-carrier-protein] reductase (n-C18:1), EC 1.1.1.100
   H+ + NADPH + 3-oxo-cis-vacc-11-enoyl-[acyl-carrier protein] <=> NADP + (R)-3-hydroxy-cis-vacc-11-enoyl-[acyl-carrier protein]  (cytosol)
   Genes: NZ_AP017367_1_3282122_3281394

39. 3-hydroxyacyl-[acyl-carrier-protein] dehydratase (n-C18:1), EC 4.2.1.59, 4.2.1.58, 4.2.1.60, 4.2.1.61
   (R)-3-hydroxy-cis-vacc-11-enoyl-[acyl-carrier protein] => H2O + trans-3-cis-11-vacceoyl-[acyl-carrier protein]  (cytosol)
   Genes: NZ_AP017367_1_259765_259325

40. enoyl-[acyl-carrier-protein] reductase (NADH) (n-C18:1), EC 1.3.1.9
   H+ + NADH + trans-3-cis-11-vacceoyl-[acyl-carrier protein] <=> NAD + Octadecenoyl-ACP  (cytosol)
   Genes: NZ_AP017367_1_1185287_1186063

Genes: NZ_AP017367_1_2702691_2703731, NZ_AP017367_1_1185287_1186063, NZ_AP017367_1_648663_650432, NZ_AP017367_1_259765_259325, NZ_AP017367_1_3282122_3281394